Phenylalanine, tyrosine and tryptophan biosynthesis in Bacteroides fragilis (strain YCH46)
Subsystem of Path2Models BMID000000141159, a genome-scale metabolic model of Bacteroides fragilis (strain YCH46). It holds 28 reactions and 20 genes.
The model assigns no subsystems; reactions are grouped by the KEGG pathway of their KEGG reaction, so a group may be only a fragment of its pathway. Arrows are two-way because the pipeline did not curate directions.

1. L-serine hydro-lyase [adding 1-C-(indol-3-yl)glycerol 3-phosphate; L-tryptophan and glyceraldehyde-3-phosphate-forming], EC 4.2.1.20
   H2O + D-glyceraldehyde 3-phosphate + L-tryptophan zwitterion <-> L-serine + (1S,2R)-1-C-(indol-3-yl)glycerol 3-phosphate(2-)  (intracellular)
   Genes: BF1242 or BF2650 or BF2656

2. (1S,2R)-1-C-(indol-3-yl)glycerol 3-phosphate D-glyceraldehyde-3-phosphate-lyase, EC 4.1.2.8, 4.2.1.20
   indole + D-glyceraldehyde 3-phosphate <-> (1S,2R)-1-C-(indol-3-yl)glycerol 3-phosphate(2-)  (intracellular)
   Genes: BF2656

3. 1-(2-Carboxyphenylamino)-1-deoxy-D-ribulose-5-phosphate carboxy-lyase(cyclizing), EC 4.1.1.48
   H(+) + 1-(2-carboxylatophenylamino)-1-deoxy-D-ribulose 5-phosphate(3-) <-> CO(2) + H2O + (1S,2R)-1-C-(indol-3-yl)glycerol 3-phosphate(2-)  (intracellular)
   Genes: BF2654

4. prephenate hydro-lyase (decarboxylating; phenylpyruvate-forming), EC 1.3.1.12, 4.2.1.51, 4.2.1.91
   H(+) + prephenate <-> CO(2) + H2O + keto-phenylpyruvate  (intracellular)
   Genes: BF3942

5. L-arogenate hydro-lyase (decarboxylating; L-phenylalanine-forming), EC 4.2.1.51, 4.2.1.91
   H(+) + L-arogenate(1-) <-> CO(2) + H2O + L-phenylalanine  (intracellular)
   Genes: BF3942

6. Prephenate:NAD+ oxidoreductase(decarboxylating), EC 1.3.1.12, 1.3.1.43, 1.3.1.52
   prephenate + NAD(+) <-> NADH(2-) + CO(2) + 3-(4-hydroxyphenyl)pyruvate  (intracellular)
   Genes: BF3945

7. L-tyrosine:2-oxoglutarate aminotransferase, EC 2.6.1.1, 2.6.1.5, 2.6.1.57, 2.6.1.9
   2-oxoglutarate + L-tyrosine zwitterion <-> 3-(4-hydroxyphenyl)pyruvate + L-glutamate  (intracellular)
   Genes: BF0595 or BF1588 or BF3188

8. Prephenate:NADP+ oxidoreductase(decarboxylating), EC 1.3.1.13, 1.3.1.43
   CO(2) + 3-(4-hydroxyphenyl)pyruvate + NADPH <-> NADP(+) + prephenate  (intracellular)
   Genes: BF3945

9. Shikimate:NADP+ 3-oxidoreductase, EC 1.1.1.25, 1.1.1.282
   H(+) + NADPH + 3-Dehydroshikimate <-> NADP(+) + shikimate  (intracellular)
   Genes: BF0916

10. ATP:shikimate 3-phosphotransferase, EC 2.7.1.71
   H(+) + 3-phosphoshikimate + ADP <-> ATP + shikimate  (intracellular)
   Genes: BF0235

11. Shikimate:pyrroloquinoline-quinone 3-oxidoreductase, EC 1.1.5.8, 1.1.99.25
   3-Dehydroshikimate + pyrroloquinoline quinol(3-) <-> pyrroloquinoline quinone + shikimate  (intracellular)
   Genes: BF0916

12. shikimate:NAD+ 3-oxidoreductase, EC 1.1.1.-, 1.1.1.25, 1.1.1.282
   H(+) + NADH(2-) + 3-Dehydroshikimate <-> shikimate + NAD(+)  (intracellular)
   Genes: BF0916

13. L-phenylalanine:NAD+ oxidoreductase (deaminating), EC 1.4.1.20, 1.4.1.9
   H2O + NAD(+) + L-phenylalanine <-> H(+) + NADH(2-) + NH4(+) + keto-phenylpyruvate  (intracellular)
   Genes: BF0595 or BF1588 or BF3188

14. chorismate pyruvate-lyase (amino-accepting; anthranilate-forming), EC 4.1.3.27
   H(+) + anthranilate + H2O + pyruvate <-> NH4(+) + chorismate(2-)  (intracellular)
   Genes: BF2651 or BF2652

15. 5-O-(1-Carboxyvinyl)-3-phosphoshikimate phosphate-lyase (chorismate-forming), EC 4.2.3.5
   chorismate(2-) + phosphate <-> 5-O-(1-carboxylatovinyl)-3-phosphonatoshikimate  (intracellular)
   Genes: BF3792

16. Phosphoenolpyruvate:3-phosphoshikimate 5-O-(1-carboxyvinyl)-transferase, EC 2.5.1.19
   3-phosphoshikimate + phosphoenolpyruvate <-> 5-O-(1-carboxylatovinyl)-3-phosphonatoshikimate + phosphate  (intracellular)
   Genes: BF0737

17. Chorismate pyruvate-lyase (amino-accepting), EC 4.1.3.27
   H(+) + anthranilate + pyruvate + L-glutamate <-> chorismate(2-) + L-glutamine zwitterion  (intracellular)
   Genes: BF2651 or BF2652

18. Chorismate pyruvatemutase, EC 5.4.99.5
   chorismate(2-) <-> prephenate  (intracellular)
   Genes: BF3944

19. L-Phenylalanine:oxygen oxidoreductase (deaminating), EC 1.4.3.2
   H2O + dioxygen + L-phenylalanine <-> NH4(+) + keto-phenylpyruvate + hydrogen peroxide  (intracellular)
   Genes: BF0595 or BF1588 or BF3188

20. L-Tyrosine:oxygen oxidoreductase (deaminating), EC 1.4.3.2
   H(+) + H2O + dioxygen + L-tyrosine zwitterion <-> H(+) + NH4(+) + 3-(4-hydroxyphenyl)pyruvate + hydrogen peroxide  (intracellular)
   Genes: BF0595 or BF1588 or BF3188

21. L-tyrosine:pyruvate aminotransferase, EC 2.6.1.58
   pyruvate + L-tyrosine zwitterion <-> 3-(4-hydroxyphenyl)pyruvate + L-alanine zwitterion  (intracellular)
   Genes: BF0595 or BF1588 or BF3188

22. L-phenylalanine:pyruvate aminotransferase, EC 2.6.1.58
   pyruvate + L-phenylalanine <-> keto-phenylpyruvate + L-alanine zwitterion  (intracellular)
   Genes: BF0595 or BF1588 or BF3188

23. L-Phenylalanine:2-oxoglutarate aminotransferase, EC 2.6.1.1, 2.6.1.24, 2.6.1.42, 2.6.1.5, 2.6.1.57, 2.6.1.58, 2.6.1.60, 2.6.1.7, 2.6.1.9
   2-oxoglutarate + L-phenylalanine <-> keto-phenylpyruvate + L-glutamate  (intracellular)
   Genes: BF3188 or BF0595 or BF1588

24. L-serine hydro-lyase (adding indole; L-tryptophan-forming), EC 4.2.1.122, 4.2.1.20
   H2O + L-tryptophan zwitterion <-> indole + L-serine  (intracellular)
   Genes: BF1242 or BF2650 or BF2656

25. N-(5-Phospho-D-ribosyl)anthranilate:pyrophosphate phosphoribosyl-transferase, EC 2.4.2.18
   anthranilate + 5-phosphoribosyl diphosphate <-> diphosphate(3-) + N-(5-phosphonato-beta-D-ribosyl)anthranilate  (intracellular)
   Genes: BF2653

26. N-(5-Phospho-beta-D-ribosyl)anthranilate ketol-isomerase, EC 5.3.1.24
   N-(5-phosphonato-beta-D-ribosyl)anthranilate <-> 1-(2-carboxylatophenylamino)-1-deoxy-D-ribulose 5-phosphate(3-)  (intracellular)
   Genes: BF2655

27. 3-Dehydroquinate hydro-lyase, EC 4.2.1.10
   H2O + 3-Dehydroshikimate <-> (-)-3-dehydroquinate  (intracellular)
   Genes: BF4483

28. 2-Dehydro-3-deoxy-D-arabino-heptonate 7-phosphate phosphate-lyase (cyclyzing), EC 4.2.3.4, 4.6.1.3
   (-)-3-dehydroquinate + phosphate <-> 7-phospho-2-dehydro-3-deoxy-D-arabino-heptonate  (intracellular)
   Genes: BF0743